A KEGG organism pathway
Organism: Leptospira mgodei (Prokaryotes > Bacteria > Spirochaetota > Leptospira)
The steps and any description are KEGG's general ones. This genome's genes are matched to them by orthology.
Only part of this genome's gene assignments is listed here.

Reaction sequence 1:
1. L-Aspartate => Iminoaspartate. L-Aspartate + Oxygen <=> Iminoaspartate + Hydrogen peroxide (R00481, EC 1.4.3.16). Catalysed by L-aspartate oxidase: nadB (AB3N62_02185).
2. Iminoaspartate => Quinolinate. Quinolinate + 2 H2O + Orthophosphate <=> Iminoaspartate + Glycerone phosphate (R04292, EC 2.5.1.72). Catalysed by quinolinate synthase: nadA (AB3N62_01540).
3. Quinolinate => Nicotinate D-ribonucleotide. Nicotinate D-ribonucleotide + Diphosphate + CO2 <=> Quinolinate + 5-Phospho-alpha-D-ribose 1-diphosphate (R03348, EC 2.4.2.19). Catalysed by nicotinate-nucleotide pyrophosphorylase (carboxylating): nadC (AB3N62_11780).
4. Nicotinate D-ribonucleotide => Deamino-NAD+. ATP + Nicotinate D-ribonucleotide <=> Diphosphate + Deamino-NAD+ (R03005, EC 2.7.7.18). Catalysed by nicotinate-nucleotide adenylyltransferase: AB3N62_08700.
5. Deamino-NAD+ => NAD+. ATP + Deamino-NAD+ + L-Glutamine + H2O <=> AMP + Diphosphate + NAD+ + L-Glutamate (R00257, EC 6.3.5.1). Catalysed by NAD+ synthase (glutamine-hydrolysing): nadE (AB3N62_06375).

Reaction sequence 2:
1. Pimeloyl-[acyl-carrier protein] => 8-Amino-7-oxononanoate. Pimeloyl-[acyl-carrier protein] + L-Alanine <=> 8-Amino-7-oxononanoate + Acyl-carrier protein + CO2 (R10124, EC 2.3.1.47). Catalysed by 8-amino-7-oxononanoate synthase: AB3N62_03420.
2. New starting compound: Pimeloyl-CoA => 8-Amino-7-oxononanoate. Pimeloyl-CoA + L-Alanine <=> 8-Amino-7-oxononanoate + CoA + CO2 (R03210, EC 2.3.1.47). Catalysed by 8-amino-7-oxononanoate synthase: AB3N62_03420.
3. 8-Amino-7-oxononanoate => 7,8-Diaminononanoate. S-Adenosyl-L-methionine + 8-Amino-7-oxononanoate <=> S-Adenosyl-4-methylthio-2-oxobutanoate + 7,8-Diaminononanoate (R03231, EC 2.6.1.62). Catalysed by adenosylmethionine---8-amino-7-oxononanoate aminotransferase: bioA (AB3N62_03935).
4. 7,8-Diaminononanoate => Dethiobiotin. ATP + 7,8-Diaminononanoate + CO2 <=> ADP + Orthophosphate + Dethiobiotin (R03182, EC 6.3.3.3). Catalysed by dethiobiotin synthetase: bioD (AB3N62_03930).
5. Dethiobiotin => Biotin. Dethiobiotin + Sulfur donor + 2 S-Adenosyl-L-methionine + 2 e- + 2 H+ <=> Biotin + 2 L-Methionine + 2 5'-Deoxyadenosine (R01078, EC 2.8.1.6). Catalysed by biotin synthase: bioB (AB3N62_03940).

Reaction sequence 3:
1. Octanoyl-[acp] => [Lipoyl-carrier protein E2]-N6-octanoyl-L-lysine. Octanoyl-[acp] + Lipoyl-carrier protein E2 <=> [Lipoyl-carrier protein E2]-N6-octanoyl-L-lysine + Acyl-carrier protein (R12427, EC 2.3.1.181). Catalysed by lipoyl(octanoyl) transferase: lipB (AB3N62_11605).
2. [Lipoyl-carrier protein E2]-N6-octanoyl-L-lysine => Enzyme N6-(dihydrolipoyl)lysine. [Lipoyl-carrier protein E2]-N6-octanoyl-L-lysine + [Fe-S] cluster scaffold protein carrying a [4Fe-4S]2+ cluster + 2 S-Adenosyl-L-methionine + 2 Reduced [2Fe-2S] ferredoxin + 8 H+ <=> Enzyme N6-(dihydrolipoyl)lysine + [Fe-S] cluster scaffold protein + 2 Hydrogen sulfide + 4 Fe2+ + 2 L-Methionine + 2 5'-Deoxyadenosine + 2 Oxidized [2Fe-2S] ferredoxin (R12423, EC 2.8.1.8). Catalysed by lipoyl synthase: lipA (AB3N62_07090).
3. From the substrate of step 1: Octanoyl-[acp] => [Glycine cleavage system H]-N6-octanoyl-L-lysine. Octanoyl-[acp] + Glycine cleavage system H <=> [Glycine cleavage system H]-N6-octanoyl-L-lysine + Acyl-carrier protein (R12428, EC 2.3.1.181). Catalysed by lipoyl(octanoyl) transferase: lipB.
4. [Glycine cleavage system H]-N6-octanoyl-L-lysine => Dihydrolipoylprotein. [Glycine cleavage system H]-N6-octanoyl-L-lysine + [Fe-S] cluster scaffold protein carrying a [4Fe-4S]2+ cluster + 2 S-Adenosyl-L-methionine + 2 Reduced [2Fe-2S] ferredoxin + 8 H+ <=> Dihydrolipoylprotein + [Fe-S] cluster scaffold protein + 2 Hydrogen sulfide + 4 Fe2+ + 2 L-Methionine + 2 5'-Deoxyadenosine + 2 Oxidized [2Fe-2S] ferredoxin (R12424, EC 2.8.1.8). Catalysed by lipoyl synthase: lipA.

Reaction sequence 4 (genes listed for only part of it):
1. L-Valine <=> 3-Methyl-2-oxobutanoic acid. Reaction R01214.
2. 3-Methyl-2-oxobutanoic acid => 2-Dehydropantoate. 5,10-Methylenetetrahydrofolate + 3-Methyl-2-oxobutanoic acid + H2O <=> Tetrahydrofolate + 2-Dehydropantoate (R01226, EC 2.1.2.11). Catalysed by 3-methyl-2-oxobutanoate hydroxymethyltransferase: panB (AB3N62_01285).
3. 2-Dehydropantoate => (R)-Pantoate. Reaction R02472.
4. New starting compound: L-Aspartate => beta-Alanine. L-Aspartate <=> beta-Alanine + CO2 (R00489, EC 4.1.1.11). Catalysed by aspartate 1-decarboxylase: panD (AB3N62_11615).
5. (R)-Pantoate + beta-Alanine => Pantothenate. ATP + (R)-Pantoate + beta-Alanine <=> AMP + Diphosphate + Pantothenate (R02473, EC 6.3.2.1). Catalysed by pantoate--beta-alanine ligase: panC (AB3N62_08925).

Reaction sequence 5 (genes listed for only part of it):
1. Pantothenate => D-4'-Phosphopantothenate. Reaction R03018.
2. D-4'-Phosphopantothenate => (R)-4'-Phosphopantothenoyl-L-cysteine. CTP + D-4'-Phosphopantothenate + L-Cysteine <=> CMP + Diphosphate + (R)-4'-Phosphopantothenoyl-L-cysteine (R04231, EC 6.3.2.5). Catalysed by phosphopantothenate---cysteine ligase (CTP): AB3N62_03405.
3. (R)-4'-Phosphopantothenoyl-L-cysteine => Pantetheine 4'-phosphate. Reaction R03269.
4. Pantetheine 4'-phosphate => Dephospho-CoA. ATP + Pantetheine 4'-phosphate <=> Diphosphate + Dephospho-CoA (R03035, EC 2.7.7.3). Catalysed by pantetheine-phosphate adenylyltransferase: coaD (AB3N62_00410).
5. Dephospho-CoA => CoA. ATP + Dephospho-CoA <=> ADP + CoA (R00130, EC 2.7.1.24). Catalysed by dephospho-CoA kinase: coaE (AB3N62_07030).

Reaction sequence 6 (genes listed for only part of it):
1. L-Glutamate => L-Glutamyl-tRNA(Glu). tRNA(Glu) + L-Glutamate + ATP <=> L-Glutamyl-tRNA(Glu) + Diphosphate + AMP (R05578, EC 6.1.1.17). Catalysed by glutamyl-tRNA synthetase: gltX (AB3N62_03180).
2. L-Glutamyl-tRNA(Glu) => (S)-4-Amino-5-oxopentanoate. Reaction R04109.
3. (S)-4-Amino-5-oxopentanoate => 5-Aminolevulinate. Reaction R02272.
4. 5-Aminolevulinate => Porphobilinogen. 2 5-Aminolevulinate <=> Porphobilinogen + 2 H2O (R00036, EC 4.2.1.24). Catalysed by porphobilinogen synthase: hemB (AB3N62_05665).
5. Porphobilinogen => Hydroxymethylbilane. 4 Porphobilinogen + H2O <=> Hydroxymethylbilane + 4 Ammonia (R00084, EC 2.5.1.61). Catalysed by hydroxymethylbilane synthase: hemC (AB3N62_05670).
6. Hydroxymethylbilane => Uroporphyrinogen III. Reaction R03165.
7. Uroporphyrinogen III => Coproporphyrinogen III. Reaction R03197.
8. Coproporphyrinogen III => Protoporphyrinogen IX. Coproporphyrinogen III + 2 S-Adenosyl-L-methionine <=> Protoporphyrinogen IX + 2 CO2 + 2 L-Methionine + 2 5'-Deoxyadenosine (R06895, EC 1.3.98.3). Catalysed by oxygen-independent coproporphyrinogen III oxidase: hemN (AB3N62_05650).
9. Protoporphyrinogen IX => Protoporphyrin. Reaction R03222 or R09489 or R12605.
10. Protoporphyrin => Heme. Protoporphyrin + Fe2+ <=> Heme + 2 H+ (R00310, EC 4.98.1.1). Catalysed by protoporphyrin/coproporphyrin ferrochelatase: hemH (AB3N62_05640).

Reaction sequence 7 (genes listed for only part of it):
1. L-Glutamyl-tRNA(Glu) => (S)-4-Amino-5-oxopentanoate. Reaction R04109.
2. (S)-4-Amino-5-oxopentanoate => 5-Aminolevulinate. Reaction R02272.
3. 5-Aminolevulinate => Porphobilinogen. Reaction R00036 (hemB), as in step 4 of reaction sequence 6.
4. Porphobilinogen => Hydroxymethylbilane. Reaction R00084 (hemC), as in step 5 of reaction sequence 6.
5. Hydroxymethylbilane => Uroporphyrinogen III. Reaction R03165.
6. Uroporphyrinogen III => Precorrin 2. 2 S-Adenosyl-L-methionine + Uroporphyrinogen III <=> 2 S-Adenosyl-L-homocysteine + Precorrin 2 (R03194, EC 2.1.1.107). Catalysed by uroporphyrin-III C-methyltransferase / precorrin-2 dehydrogenase / sirohydrochlorin ferrochelatase: cobA (AB3N62_14160); uroporphyrin-III C-methyltransferase: cobA (AB3N62_05715).
7. Precorrin 2 => Sirohydrochlorin. Precorrin 2 + NAD+ <=> Sirohydrochlorin + NADH + H+ (R03947, EC 1.3.1.76). Catalysed by uroporphyrin-III C-methyltransferase / precorrin-2 dehydrogenase / sirohydrochlorin ferrochelatase: cobA.
8. Sirohydrochlorin => Siroheme. Siroheme + 2 H+ <=> Fe2+ + Sirohydrochlorin (R02864, EC 4.99.1.4). Catalysed by uroporphyrin-III C-methyltransferase / precorrin-2 dehydrogenase / sirohydrochlorin ferrochelatase: cobA.

Reaction sequence 8 (genes listed for only part of it):
1. Glycine + NAD+ => ADP-5-ethyl-4-methylthiazole-2-carboxylate. Reaction R12026.
2. ADP-5-ethyl-4-methylthiazole-2-carboxylate => 2-(2-Carboxy-4-methylthiazol-5-yl)ethyl phosphate. Reaction R10711.
3. New starting compound: Aminoimidazole ribotide => 4-Amino-2-methyl-5-(phosphooxymethyl)pyrimidine. Aminoimidazole ribotide + S-Adenosyl-L-methionine <=> 4-Amino-2-methyl-5-(phosphooxymethyl)pyrimidine + 5'-Deoxyadenosine + L-Methionine + Formate + CO (R03472, EC 4.1.99.17). Catalysed by phosphomethylpyrimidine synthase: thiC (AB3N62_11650).
4. 4-Amino-2-methyl-5-(phosphooxymethyl)pyrimidine => 4-Amino-5-hydroxymethyl-2-methylpyrimidine diphosphate. ATP + 4-Amino-2-methyl-5-(phosphooxymethyl)pyrimidine <=> ADP + 4-Amino-5-hydroxymethyl-2-methylpyrimidine diphosphate (R04509, EC 2.7.4.7). Catalysed by hydroxymethylpyrimidine/phosphomethylpyrimidine kinase: thiD (AB3N62_02645).
5. 4-Amino-5-hydroxymethyl-2-methylpyrimidine diphosphate + 2-(2-Carboxy-4-methylthiazol-5-yl)ethyl phosphate => Thiamin monophosphate. 4-Amino-5-hydroxymethyl-2-methylpyrimidine diphosphate + 2-(2-Carboxy-4-methylthiazol-5-yl)ethyl phosphate <=> Thiamin monophosphate + Diphosphate + CO2 (R10712, EC 2.5.1.3). Catalysed by thiamine-phosphate pyrophosphorylase: thiE (AB3N62_13860).
6. Thiamin monophosphate => Thiamin diphosphate. ATP + Thiamin monophosphate <=> ADP + Thiamin diphosphate (R00617, EC 2.7.4.16). Catalysed by thiamine-monophosphate kinase: thiL (AB3N62_06675).

Reaction sequence 9 (genes listed for only part of it):
1. UMP <=> UDP. ATP + UMP <=> ADP + UDP (R00158, EC 2.7.4.22). Catalysed by uridylate kinase: pyrH (AB3N62_13340).
2. UDP <=> UTP. Reaction R00156.
3. UTP => CTP. ATP + UTP + Ammonia <=> ADP + Orthophosphate + CTP (R00571, EC 6.3.4.2). Catalysed by CTP synthase: AB3N62_08025. Alternatively: ATP + UTP + L-Glutamine + H2O <=> ADP + Orthophosphate + CTP + L-Glutamate (R00573, EC 6.3.4.2). Catalysed by CTP synthase: AB3N62_08025.
4. CTP <=> CDP. Reaction R00570.

Reaction sequence 10 (genes listed for only part of it):
1. Tetrahydrofolate => 5,10-Methylenetetrahydrofolate. 5,10-Methylenetetrahydrofolate + Glycine + H2O <=> Tetrahydrofolate + L-Serine (R00945, EC 2.1.2.1). Catalysed by glycine hydroxymethyltransferase: glyA (AB3N62_04855).
2. 5,10-Methylenetetrahydrofolate <=> 5,10-Methenyltetrahydrofolate. 5,10-Methylenetetrahydrofolate + NADP+ <=> 5,10-Methenyltetrahydrofolate + NADPH (R01220, EC 1.5.1.5). Catalysed by methylenetetrahydrofolate dehydrogenase (NADP+) / methenyltetrahydrofolate cyclohydrolase: folD (AB3N62_08420).
3. 5,10-Methenyltetrahydrofolate <=> 10-Formyltetrahydrofolate. 5,10-Methenyltetrahydrofolate + H2O <=> 10-Formyltetrahydrofolate + H+ (R01655, EC 3.5.4.9). Catalysed by methylenetetrahydrofolate dehydrogenase (NADP+) / methenyltetrahydrofolate cyclohydrolase: folD.
4. 10-Formyltetrahydrofolate => Tetrahydrofolate. Reaction R00943.

Reaction sequence 11 (genes listed for only part of it):
1. Chorismate => 3-[(1-Carboxyvinyl)oxy]benzoate. Chorismate <=> 3-[(1-Carboxyvinyl)oxy]benzoate + H2O (R10666, EC 4.2.1.151). Catalysed by chorismate dehydratase: AB3N62_08630.
2. 3-[(1-Carboxyvinyl)oxy]benzoate => 6-Amino-6-deoxyfutalosine. Reaction R10667.
3. 6-Amino-6-deoxyfutalosine => Dehypoxanthine futalosine. Reaction R10668.
4. Dehypoxanthine futalosine => Cyclic dehypoxanthine futalosine. Dehypoxanthine futalosine + S-Adenosyl-L-methionine <=> Cyclic dehypoxanthine futalosine + 5'-Deoxyadenosine + L-Methionine (R08588, EC 1.21.98.1). Catalysed by cyclic dehypoxanthinyl futalosine synthase: mqnC (AB3N62_08810).
5. Cyclic dehypoxanthine futalosine => 1,4-Dihydroxy-6-naphthoate. Cyclic dehypoxanthine futalosine <=> 1,4-Dihydroxy-6-naphthoate + Glycerone (R08589, EC 4.1.99.29). Catalysed by 5,8-dihydroxy-2-naphthoate synthase: AB3N62_17500.

Further reactions:
- 5-Amino-6-(1-D-ribitylamino)uracil + L-3,4-Dihydroxybutan-2-one 4-phosphate => 6,7-Dimethyl-8-(D-ribityl)lumazine. 5-Amino-6-(1-D-ribitylamino)uracil + L-3,4-Dihydroxybutan-2-one 4-phosphate <=> 6,7-Dimethyl-8-(D-ribityl)lumazine + 2 H2O + Orthophosphate (R04457, EC 2.5.1.78). Catalysed by 6,7-dimethyl-8-ribityllumazine synthase: ribH (AB3N62_10645).
- Dimethylbenzimidazole => N1-(5-Phospho-alpha-D-ribosyl)-5,6-dimethylbenzimidazole. Nicotinate D-ribonucleotide + Dimethylbenzimidazole <=> Nicotinate + N1-(5-Phospho-alpha-D-ribosyl)-5,6-dimethylbenzimidazole + H+ (R04148, EC 2.4.2.21). Catalysed by nicotinate-nucleotide--dimethylbenzimidazole phosphoribosyltransferase: cobT (AB3N62_14875).
- Coproporphyrin III => Fe-coproporphyrin III. Fe-coproporphyrin III + 2 H+ <=> Coproporphyrin III + Fe2+ (R11329, EC 4.99.1.9). Catalysed by protoporphyrin/coproporphyrin ferrochelatase: hemH.
- D-Fructose 6-phosphate => D-Mannose 6-phosphate. D-Mannose 6-phosphate <=> D-Fructose 6-phosphate (R00772, EC 5.3.1.8). Catalysed by mannose-6-phosphate isomerase: AB3N62_15520.
- 6-(Hydroxymethyl)-7,8-dihydropterin => Dihydropteroate. 6-(Hydroxymethyl)-7,8-dihydropterin + 4-Aminobenzoate <=> Dihydropteroate + H2O (R03066, EC 2.5.1.15). Catalysed by dihydropteroate synthase: folP (AB3N62_16285).
- 6-Hydroxymethyl-7,8-dihydropterin diphosphate => Dihydropteroate. 6-Hydroxymethyl-7,8-dihydropterin diphosphate + 4-Aminobenzoate <=> Diphosphate + Dihydropteroate (R03067, EC 2.5.1.15). Catalysed by dihydropteroate synthase: folP.
- 2-Oxo-3-hydroxy-4-phosphobutanoate <=> O-Phospho-4-hydroxy-L-threonine. O-Phospho-4-hydroxy-L-threonine + 2-Oxoglutarate <=> 2-Oxo-3-hydroxy-4-phosphobutanoate + L-Glutamate (R05085, EC 2.6.1.52). Catalysed by phosphoserine aminotransferase: serC (AB3N62_11965).
- Pyridoxine phosphate => Pyridoxal phosphate. Pyridoxine phosphate + Oxygen <=> Hydrogen peroxide + Pyridoxal phosphate (R00278, EC 1.4.3.5). Catalysed by pyridoxamine 5'-phosphate oxidase: pdxH (AB3N62_06775).
- L-Glutamine => Carbamoyl phosphate. 2 ATP + L-Glutamine + HCO3- + H2O <=> 2 ADP + Orthophosphate + L-Glutamate + Carbamoyl phosphate (R00575, EC 6.3.5.5). Catalysed by carbamoyl-phosphate synthase large subunit: carB (AB3N62_06110); carbamoyl-phosphate synthase small subunit: carA (AB3N62_03880).
- Carbamoyl phosphate => N-Carbamoyl-L-aspartate. Carbamoyl phosphate + L-Aspartate <=> Orthophosphate + N-Carbamoyl-L-aspartate (R01397, EC 2.1.3.2). Catalysed by aspartate carbamoyltransferase catalytic subunit: pyrB (AB3N62_04945).
- Orotate + 5-Phospho-alpha-D-ribose 1-diphosphate => Orotidine 5'-phosphate. Orotidine 5'-phosphate + Diphosphate <=> Orotate + 5-Phospho-alpha-D-ribose 1-diphosphate (R01870, EC 2.4.2.10). Catalysed by orotate phosphoribosyltransferase: pyrE (AB3N62_12270).
- Orotidine 5'-phosphate => UMP. Orotidine 5'-phosphate <=> UMP + CO2 (R00965, EC 4.1.1.23). Catalysed by orotidine-5'-phosphate decarboxylase: pyrF (AB3N62_17985).
- 8-Amino-7-(carboxyamino)nonanoate => Dethiobiotin. 8-Amino-7-(carboxyamino)nonanoate + ATP <=> Dethiobiotin + ADP + Orthophosphate (R12934, EC 6.3.3.3). Catalysed by dethiobiotin synthetase: bioD.
- N6-(1,2-Dicarboxyethyl)-AMP => AMP. N6-(1,2-Dicarboxyethyl)-AMP <=> Fumarate + AMP (R01083, EC 4.3.2.2). Catalysed by adenylosuccinate lyase: purB (AB3N62_00225).
- L-Glutamate => gamma-L-Glutamyl-L-cysteine. ATP + L-Glutamate + L-Cysteine <=> ADP + Orthophosphate + gamma-L-Glutamyl-L-cysteine (R00894, EC 6.3.2.2). Catalysed by glutamate---cysteine ligase: gshA (AB3N62_09345).
- GTP => 7,8-Dihydroneopterin 3'-triphosphate. GTP + H2O <=> 7,8-Dihydroneopterin 3'-triphosphate + Formate (R00424, EC 3.5.4.16). Catalysed by GTP cyclohydrolase IA: folE (AB3N62_17320).
- 4-Methyl-5-(2-phosphooxyethyl)thiazole + 4-Amino-5-hydroxymethyl-2-methylpyrimidine diphosphate => Thiamin monophosphate. 4-Amino-5-hydroxymethyl-2-methylpyrimidine diphosphate + 4-Methyl-5-(2-phosphooxyethyl)thiazole <=> Diphosphate + Thiamin monophosphate (R03223, EC 2.5.1.3). Catalysed by thiamine-phosphate pyrophosphorylase: thiE.
- Thiamine => 5-(2-Hydroxyethyl)-4-methylthiazole + 4-Amino-5-hydroxymethyl-2-methylpyrimidine. Thiamine + H2O <=> 4-Amino-5-hydroxymethyl-2-methylpyrimidine + 5-(2-Hydroxyethyl)-4-methylthiazole + H+ (R02133, EC 3.5.99.2). Catalysed by thiaminase (transcriptional activator TenA): AB3N62_04655.
- 4-Amino-5-hydroxymethyl-2-methylpyrimidine => 4-Amino-2-methyl-5-(phosphooxymethyl)pyrimidine. ATP + 4-Amino-5-hydroxymethyl-2-methylpyrimidine <=> ADP + 4-Amino-2-methyl-5-(phosphooxymethyl)pyrimidine (R03471, EC 2.7.1.49). Catalysed by hydroxymethylpyrimidine/phosphomethylpyrimidine kinase: thiD.
- 5-(2-Hydroxyethyl)-4-methylthiazole => 4-Methyl-5-(2-phosphooxyethyl)thiazole. ATP + 5-(2-Hydroxyethyl)-4-methylthiazole <=> ADP + 4-Methyl-5-(2-phosphooxyethyl)thiazole (R04448, EC 2.7.1.50). Catalysed by hydroxyethylthiazole kinase: thiM (AB3N62_13855).
- Enzyme N6-(dihydrolipoyl)lysine <=> Enzyme N6-(lipoyl)lysine. Enzyme N6-(dihydrolipoyl)lysine + NAD+ <=> Enzyme N6-(lipoyl)lysine + NADH + H+ (R07618, EC 1.8.1.4). Catalysed by dihydrolipoyl dehydrogenase: lpdA (AB3N62_05085), lpdA (AB3N62_14790).
- L-Methionine => S-Adenosyl-L-methionine. Orthophosphate + Diphosphate + S-Adenosyl-L-methionine <=> ATP + L-Methionine + H2O (R00177, EC 2.5.1.6). Catalysed by S-adenosylmethionine synthetase: metK (AB3N62_15015).

Other genes on the map:
- folK (AB3N62_01280): 2-amino-4-hydroxy-6-hydroxymethyldihydropteridine diphosphokinase [K00950; EC 2.7.6.3]

Name of this pathway: Biosynthesis of cofactors - Leptospira mgodei
KEGG pathway lmgo01240
Class: Pathway map

Modules complete in this genome:
- Adenine ribonucleotide biosynthesis, IMP => ADP,ATP (M00049)
- NAD biosynthesis, aspartate => quinolinate => NAD (M00115)
- Pantothenate biosynthesis, valine/L-aspartate => pantothenate (M00119)
- Coenzyme A biosynthesis, pantothenate => CoA (M00120)
- Biotin biosynthesis, pimeloyl-ACP/CoA => biotin (M00123)
- Lipoic acid biosynthesis, plants and bacteria, octanoyl-ACP => dihydrolipoyl-E2/H (M00881)
